One carbon pool by folate in Staphylococcus condimenti
Subsystem of KBase model GCF_001618885.1, a genome-scale metabolic model of Staphylococcus condimenti. It holds 8 reactions and 5 genes.
The model file names no subsystems; reactions are grouped by the subsystem or pathway that their identifiers have in BiGG, VMH, KEGG or MetaCyc, so a group may be only a fragment of its pathway.

1. 5-methyltetrahydrofolate:NADP+ oxidoreductase (rxn00910_c0), EC 1.5.1.20
   NADP + 5-Methyltetrahydrofolate <=> NADPH + H+ + 5-10-Methylenetetrahydrofolate  (cytosol)
   Genes: A4G25_RS07760

2. 5,10-methylenetetrahydrofolate:NADP+ oxidoreductase (rxn00907_c0), EC 1.5.1.5
   NADP + 5-10-Methylenetetrahydrofolate <=> NADPH + 5-10-Methenyltetrahydrofolate  (cytosol)
   Genes: A4G25_RS04270

3. 5,10-Methenyltetrahydrofolate 5-hydrolase(decyclizing) (rxn01211_c0), EC 3.5.4.9
   H2O + 5-10-Methenyltetrahydrofolate <=> H+ + 10-Formyltetrahydrofolate  (cytosol)
   Genes: A4G25_RS00830 or A4G25_RS04270

4. Formate:tetrahydrofolate ligase (ADP-forming) (rxn00690_c0), EC 6.3.4.3
   ATP + Formate + Tetrahydrofolate <=> ADP + Phosphate + 10-Formyltetrahydrofolate  (cytosol)
   Genes: A4G25_RS00830

5. 5-methyltetrahydrofolate:NAD+ oxidoreductase (rxn04954_c0), EC 1.5.1.20
   NAD + 5-Methyltetrahydrofolate <=> NADH + H+ + 5-10-Methylenetetrahydrofolate  (cytosol)
   Genes: A4G25_RS07760

6. 5-Formyltetrahydrofolate cyclo-ligase (ADP-forming) (rxn01653_c0), EC 6.3.3.2
   ATP + 5-Formyltetrahydrofolate => ADP + Phosphate + 5-10-Methenyltetrahydrofolate  (cytosol)
   Genes: A4G25_RS01605

7. 5,6,7,8-Tetrahydrofolate:NADP+ oxidoreductase (rxn00686_c0), EC 1.5.1.3
   NADP + Tetrahydrofolate <=> NADPH + H+ + Dihydrofolate  (cytosol)
   Genes: A4G25_RS02125

8. Dihydrofolate:NADP+ oxidoreductase (rxn01602_c0), EC 1.5.1.3
   NADP + Dihydrofolate <=> NADPH + H+ + Folate  (cytosol)
   Genes: A4G25_RS02125